Gut microbiome atlas model msp_0089: Pentose and glucuronate interconversions
Organism: Alistipes finegoldii (metagenomic species pangenome msp_0089)
19 reactions.
The model file names no subsystems; reactions are grouped by the subsystem or pathway that their identifiers have in BiGG, VMH, KEGG or MetaCyc, so a group may be only a fragment of its pathway.

reaction | equation | compartment | EC | gene rule | PMID
rxn00196: 2,5-dioxopentanoate:NADP+ 5-oxidoreductase | H2O + NADP + 2,5-Dioxopentanoate -> NADPH + 2-Oxoglutarate + 2 H+ | cytosol | 1.2.1.26 | - | -
rxn00211: UDPglucose:NAD+ oxidoreductase | H2O + 2 NAD + UDP-glucose -> 2 NADH + 3 H+ + UDPglucuronate | cytosol | 1.1.1.22 | - | -
rxn01041: D-xylose:NAD+ 1-oxidoreductase | NAD + Xylose <-> NADH + H+ + D-Xylonolactone | cytosol | 1.1.1.175, 1.1.1.121 | - | -
rxn01042: D-xylose:NADP+ 1-oxidoreductase | NADP + Xylose <-> NADPH + H+ + D-Xylonolactone | cytosol | 1.1.1.179 | - | -
rxn01044: D-Xylose ketol-isomerase | Xylose <-> D-Lyxulose | cytosol | 5.3.1.5 | - | -
rxn01199: ATP:D-xylulose 5-phosphotransferase | ATP + D-Lyxulose -> ADP + D-Xylulose5-phosphate | cytosol | 2.7.1.17 | - | -
rxn04082: L-ribulose-5-phosphate 4-epimerase | L-ribulose-5-phosphate <-> D-Xylulose5-phosphate | cytosol | 5.1.3.4 | - | -
rxn01386: D-Lyxose ketol-isomerase | D-Lyxulose <-> D-Lyxose | cytosol | 5.3.1.15 | - | -
rxn01114: ATP:D-ribulose 5-phosphotransferase | ATP + D-Ribulose -> ADP + D-Ribulose5-phosphate | cytosol | 2.7.1.16, 2.7.1.47 | - | -
rxn01124: 2-Dehydro-3-deoxy-D-gluconate:NAD+ 5-oxidoreductase | NADH + H+ + 2,5-Diketo-3-deoxy-D-gluconate -> NAD + 2-keto-3-deoxygluconate | cytosol | 1.1.1.125, 1.1.1.127 | - | -
rxn01292: L-Arabinose ketol-isomerase | L-Arabinose <-> L-Ribulose | cytosol | 5.3.1.4 | - | -
rxn01763: ATP:L-ribulose 5-phosphotransferase | ATP + L-Ribulose -> ADP + L-ribulose-5-phosphate | cytosol | 2.7.1.16 | - | -
rxn01389: ATP:L-xylulose 5-phosphotransferase | ATP + L-Lyxulose -> ADP + L-Xylulose 5-phosphate | cytosol | 2.7.1.53 | - | -
rxn01390: ATP:L-rhamnulose 1-phosphotransferase | ATP + L-Lyxulose <-> ADP + L-Xylulose 1-phosphate | cytosol | 2.7.1.5 | - | -
rxn01308: L-Xylulose 1-phosphate lactaldehyde-lyase | L-Xylulose 1-phosphate -> Glycerone-phosphate + Glycolaldehyde | cytosol | 4.1.2.19 | - | -
rxn03885: D-mannonate hydro-lyase | D-Mannonate -> H2O + 2-keto-3-deoxygluconate | cytosol | 4.2.1.8 | - | -
rxn04930: ATP:3-dehydro-L-gulonate 6-phosphotransferase | ATP + 3-Dehydro-L-gulonate -> ADP + 3-keto-L-gulonate-6-phosphate | cytosol | 2.7.1.53 | - | -
rxn05122 | H2O + Digalacturonate -> 2 D-Galacturonate | cytosol | 3.2.1.67 | - | -
rxn06005: beta-D-Glucuronoside glucuronosohydrolase | H2O + Glucuronide -> Alcohol + Glucuronate | cytosol | 3.2.1.31 | - | -